Lysine metabolism in an organism or community that the file does not name
Subsystem of MycoTube_base (Unsaif/metabolic_modelling_advancements), a genome-scale metabolic model of an organism or community that the file does not name. It holds 6 reactions and 2 genes.
The model file names no subsystems; reactions are grouped by the subsystem or pathway that their identifiers have in BiGG, VMH, KEGG or MetaCyc, so a group may be only a fragment of its pathway.

1. Lysine oxygenase, EC 1.13.12.2
   L-Lysine + O2 → CO2 + H+ + H2O + 5-Aminopentanamide  (cytosol)

2. APENTAMAH, EC 3.5.1.30
   H2O + 5-Aminopentanamide → 5-Aminopentanoate + Ammonia  (cytosol)

3. 5-aminopentanoate:2-oxoglutarate aminotransferase, EC 2.6.1.48
   2-Oxoglutarate + 5-Aminopentanoate ⇌ L-Glutamate + 5-Oxopentanoate  (cytosol)

4. Glutarate-semialdehyde:NAD+ oxidoreductase, EC 1.2.1.20
   H2O + NAD+ + 5-Oxopentanoate → 2 H+ + NADH + Glutarate  (cytosol)
   Genes: NP_218165.1

5. Glutaryl-CoA synthetase, EC 6.2.1.6
   ATP + CoA + Glutarate → ADP + Phosphate + Glutaryl-CoA  (cytosol)

6. Glutaryl-CoA dehydrogenase (citosol), EC 1.3.99.7
   FAD + H+ + Glutaryl-CoA → Crotonoyl-CoA + CO2 + FADH2  (cytosol)
   Genes: NP_214914.1

Genes: NP_214914.1, NP_218165.1